One subsystem of SRR9220375.asm1 (Gibbons-Lab/2021_microbiome_course_data), a genome-scale metabolic model of an organism or community that the file does not name: 3 reactions and 5 genes.
The model file names no subsystems; reactions are grouped by the subsystem or pathway that their identifiers have in BiGG, VMH, KEGG or MetaCyc, so a group may be only a fragment of its pathway.

1. Dihydrofolate reductase (NAD+), EC 1.5.1.3
   7,8-Dihydrofolate + H+ + NADH => NAD+ + 5,6,7,8-Tetrahydrofolate  (cytosol)
   Genes: k141_1531_82 or k141_695_124

2. Glycine cleavage complex, EC 2.1.2.10
   S Aminomethyldihydrolipoylprotein CH6NS2X + 5,6,7,8-Tetrahydrofolate => Dihydrolipolprotein H2S2X + 5,10-Methylenetetrahydrofolate + Ammonium  (cytosol)
   Genes: k141_499_8 or (k141_499_8 and k141_695_66)

3. FGFT_1
   N1-(5-Phospho-D-ribosyl)glycinamide + H2O + 5,10-Methenyltetrahydrofolate => N2-Formyl-N1-(5-phospho-D-ribosyl)glycinamide + 2 H+ + 5,6,7,8-Tetrahydrofolate  (cytosol)
   Genes: k141_550_231

Genes: k141_1531_82, k141_695_124, k141_550_231, k141_499_8, k141_695_66

Subsystem: One carbon pool by folate